One subsystem of 1673717.0 (lanl/friendlyNets), a genome-scale metabolic model of Anaeromassilibacillus senegalensis: 18 reactions and 22 genes.
The model file names no subsystems; reactions are grouped by the subsystem or pathway that their identifiers have in BiGG, VMH, KEGG or MetaCyc, so a group may be only a fragment of its pathway.

1. ATP:L-aspartate 4-phosphotransferase, EC 2.7.2.4
   ATP + L-Aspartate ⇌ 4-Phospho-L-aspartate + ADP  (cytosol)
   Genes: WP_050698133.1 or WP_050698240.1

2. L-Aspartate-4-semialdehyde:NADP+ oxidoreductase (phosphorylating), EC 1.2.1.11
   NADPH + H+ + 4-Phospho-L-aspartate → NADP + Phosphate + L-Aspartate4-semialdehyde  (cytosol)
   Genes: WP_050698131.1

3. L-Homoserine:NAD+ oxidoreductase, EC 1.1.1.3
   L-Homoserine + NAD ⇌ NADH + H+ + L-Aspartate4-semialdehyde  (cytosol)
   Genes: WP_050698242.1

4. L-Homoserine:NADP+ oxidoreductase, EC 1.1.1.3
   NADP + L-Homoserine ⇌ NADPH + H+ + L-Aspartate4-semialdehyde  (cytosol)
   Genes: WP_050698242.1

5. ATP:L-homoserine O-phosphotransferase, EC 2.7.1.39
   ATP + L-Homoserine → O-Phospho-L-homoserine + ADP + H+  (cytosol)
   Genes: WP_050698241.1

6. O-phospho-L-homoserine phosphate-lyase (adding water;L-threonine-forming), EC 4.2.3.1, 4.2.99.2
   H2O + O-Phospho-L-homoserine → Phosphate + L-Threonine  (cytosol)
   Genes: WP_050697964.1

7. L-threonine ammonia-lyase (2-oxobutanoate-forming), EC 4.3.1.19
   L-Threonine → 2-Oxobutyrate + NH3  (cytosol)
   Genes: WP_050699023.1

8. L-threonine acetaldehyde-lyase (glycine-forming), EC 4.1.2.5
   L-Threonine ⇌ Glycine + Acetaldehyde  (cytosol)
   Genes: WP_050697496.1

9. 5,10-Methylenetetrahydrofolate:glycine hydroxymethyltransferase, EC 2.1.2.1
   H2O + Glycine + 5-10-Methylenetetrahydrofolate ⇌ Tetrahydrofolate + L-Serine  (cytosol)
   Genes: WP_050697790.1

10. L-serine ammonia-lyase, EC 4.2.1.13, 4.3.1.17, 4.3.1.19
   L-Serine → NH3 + Pyruvate  (cytosol)
   Genes: (WP_050698432.1 and WP_050697660.1) or WP_050699023.1

11. L-serine hydro-lyase [adding 1-C-(indol-3-yl)glycerol 3-phosphate; L-tryptophan and glyceraldehyde-3-phosphate-forming], EC 4.2.1.20
   L-Serine + Indoleglycerol phosphate → H2O + L-Tryptophan + Glyceraldehyde3-phosphate  (cytosol)
   Genes: WP_050697782.1 and WP_050697781.1

12. S-aminomethyldihydrolipoylprotein:(6S)-tetrahydrofolate aminomethyltransferase (ammonia-forming), EC 2.1.2.10
   Tetrahydrofolate + S-Aminomethyldihydrolipoylprotein → NH3 + 5-10-Methylenetetrahydrofolate + Dihydrolipolprotein  (cytosol)
   Genes: WP_050698549.1 and WP_050698550.1

13. dihydrolipoylprotein:NAD+ oxidoreductase, EC 1.8.1.4
   Dihydrolipolprotein + NAD ⇌ Lipoylprotein + NADH + H+  (cytosol)
   Genes: WP_050699441.1

14. glycine:lipoylprotein oxidoreductase (decarboxylating and acceptor-aminomethylating), EC 1.4.4.2
   Glycine + H+ + Lipoylprotein → S-Aminomethyldihydrolipoylprotein + CO2  (cytosol)
   Genes: WP_050698548.1 or WP_050698547.1

15. L-Allothreonine acetaldehyde-lyase, EC 4.1.2.48, 4.1.2.49, 4.1.2.5
   L-Allothreonine ⇌ Glycine + Acetaldehyde  (cytosol)
   Genes: WP_050697496.1

16. 3-Phospho-D-glycerate:NAD+ 2-oxidoreductase, EC 1.1.1.95
   NAD + 3-Phosphoglycerate ⇌ 3-Phosphonooxypyruvate + NADH + H+  (cytosol)
   Genes: WP_050699468.1

17. 3-Phosphoserine:2-oxoglutarate aminotransferase, EC 2.6.1.52
   phosphoserine + 2-Oxoglutarate ⇌ L-Glutamate + 3-Phosphonooxypyruvate  (cytosol)
   Genes: WP_050698891.1

18. choline dehydrogenase, EC 1.1.1.1
   NAD + Choline ⇌ Betaine aldehyde + NADH + H+  (cytosol)
   Genes: WP_050699461.1 or WP_050699178.1

Genes: WP_050698432.1, WP_050697660.1, WP_050699023.1, WP_050699441.1, WP_050698133.1, WP_050698240.1, WP_050697790.1, WP_050698242.1, WP_050698131.1, WP_050698241.1, WP_050697964.1, WP_050698548.1, WP_050698547.1, WP_050699468.1, WP_050698549.1, WP_050698550.1, WP_050697496.1, WP_050699461.1, WP_050699178.1, WP_050697782.1, WP_050697781.1, WP_050698891.1

Subsystem: Glycine, serine and threonine metabolism